# Metabolic pathways - Novosphingobium humi (part 9 of 9)
KEGG pathway nhum01100
Organism: Novosphingobium humi (Prokaryotes > Bacteria > Alphaproteobacteria > Novosphingobium)
The steps and any description are KEGG's general ones. This genome's genes are matched to them by orthology.
Only part of this genome's gene assignments is listed here.

## Further reactions
  D-Xylonate <=> 2-Dehydro-3-deoxy-D-xylonate. D-Xylonate <=> 2-Dehydro-3-deoxy-D-xylonate + H2O (R02429, EC 4.2.1.82). Catalysed by xylonate dehydratase: PQ457_02015, PQ457_09900, PQ457_20240.
  D-Xylose <=> D-Xylulose (R01432, EC 5.3.1.5). Catalysed by xylose isomerase: xylA.
  Cob(I)alamin <=> Cobamide coenzyme. ATP + Cob(I)alamin <=> Triphosphate + Cobamide coenzyme (R01492, EC 2.5.1.17). Catalysed by cob(I)alamin adenosyltransferase: PQ457_01565; cob(I)alamin adenosyltransferase: cobO.
  Deoxycytidine <=> dCMP. dCMP + H2O <=> Deoxycytidine + Orthophosphate (R01664, EC 3.1.3.5). Catalysed by 5'/3'-nucleotidase: surE.
  Pyridoxal <=> Pyridoxamine. Pyridoxamine + H2O + Oxygen <=> Pyridoxal + Ammonia + Hydrogen peroxide (R01710, EC 1.4.3.5). Catalysed by pyridoxamine 5'-phosphate oxidase: pdxH.
  Pyridoxal <=> Pyridoxine. Pyridoxine + Oxygen <=> Pyridoxal + Hydrogen peroxide (R01711, EC 1.4.3.5). Catalysed by pyridoxamine 5'-phosphate oxidase: pdxH.
  (R)-S-Lactoylglutathione <=> (R)-Lactate. (R)-S-Lactoylglutathione + H2O <=> Glutathione + (R)-Lactate (R01736, EC 3.1.2.6). Catalysed by hydroxyacylglutathione hydrolase: PQ457_07380, gloB (PQ457_10625).
  O-Acetyl-L-homoserine <=> L-Homoserine. Acetyl-CoA + L-Homoserine <=> CoA + O-Acetyl-L-homoserine (R01776, EC 2.3.1.31). Catalysed by homoserine O-acetyltransferase/O-succinyltransferase: PQ457_12565.
  Quinate <=> 3-Dehydroquinate. Quinate + NAD+ <=> 3-Dehydroquinate + NADH + H+ (R01872, EC 1.1.1.24). Catalysed by quinate/shikimate dehydrogenase (NAD+): PQ457_09655.
  Imidazole-4-acetaldehyde <=> Imidazole-4-acetate. Imidazole-4-acetaldehyde + NAD+ + H2O <=> Imidazole-4-acetate + NADH + H+ (R04065, EC 1.2.1.3). Catalysed by aldehyde dehydrogenase (NAD+): PQ457_02280, PQ457_04840, PQ457_06255, PQ457_09360, PQ457_13870, PQ457_17145, PQ457_17905.
  N-Methylhistamine <=> Methylimidazole acetaldehyde. N-Methylhistamine + H2O + Oxygen <=> Methylimidazole acetaldehyde + Ammonia + Hydrogen peroxide (R04674, EC 1.4.3.4). Catalysed by monoamine oxidase: PQ457_11715, PQ457_11720, PQ457_13680.
  Nicotinamide-beta-riboside <=> Nicotinamide D-ribonucleotide. Nicotinamide D-ribonucleotide + H2O <=> Nicotinamide-beta-riboside + Orthophosphate (R02323, EC 3.1.3.5). Catalysed by 5'/3'-nucleotidase: surE.
  Nicotinamide D-ribonucleotide <=> NAD+. NAD+ + H2O <=> AMP + Nicotinamide D-ribonucleotide (R00103, EC 3.6.1.22, 3.6.1.9). Catalysed by NAD+ diphosphatase: nudC; nucleoside triphosphate diphosphatase: mazG.
  Nicotinamide D-ribonucleotide <=> NAD+. ATP + Nicotinamide D-ribonucleotide <=> Diphosphate + NAD+ (R00137, EC 2.7.7.18). Catalysed by nicotinate-nucleotide adenylyltransferase: PQ457_16075.
  Nicotinamide D-ribonucleotide <=> Nicotinate D-ribonucleotide. Nicotinamide D-ribonucleotide + H2O <=> Nicotinate D-ribonucleotide + Ammonia (R02322, EC 3.5.1.42). Catalysed by nicotinamide-nucleotide amidase: PQ457_07590.
  L-Rhamnose <=> L-Rhamnulose (R02437, EC 5.3.1.14). Catalysed by L-rhamnose isomerase / sugar isomerase: rhaI (PQ457_12850).
  Deoxycytidine <=> Deoxyuridine. Deoxycytidine + H2O <=> Deoxyuridine + Ammonia (R02485, EC 3.5.4.5). Catalysed by cytidine deaminase: PQ457_12530.
  Deoxyuridine <=> dUMP. ATP + Deoxyuridine <=> ADP + dUMP (R02099, EC 2.7.1.21). Catalysed by thymidine kinase: PQ457_04570.
  Deoxyuridine <=> dUMP. dUMP + H2O <=> Deoxyuridine + Orthophosphate (R02102, EC 3.1.3.5). Catalysed by 5'/3'-nucleotidase: surE.
  (R)-Lactaldehyde <=> Methylglyoxal. (R)-Lactaldehyde + NAD+ <=> Methylglyoxal + NADH + H+ (R02527, EC 1.1.1.79). Catalysed by glyoxylate/hydroxypyruvate reductase: PQ457_06305.
  (R)-S-Lactoylglutathione <=> Methylglyoxal. (R)-S-Lactoylglutathione <=> Glutathione + Methylglyoxal (R02530, EC 4.4.1.5). Catalysed by lactoylglutathione lyase: PQ457_11140.
  beta-D-Fructose 6-phosphate <=> alpha-D-Glucose 6-phosphate. alpha-D-Glucose 6-phosphate <=> beta-D-Fructose 6-phosphate (R02740, EC 5.3.1.9). Catalysed by glucose-6-phosphate isomerase: pgi.
  3-Oxoacyl-[acyl-carrier protein] <=> (3R)-3-Hydroxyacyl-[acyl-carrier protein]. (3R)-3-Hydroxyacyl-[acyl-carrier protein] + NADP+ <=> 3-Oxoacyl-[acyl-carrier protein] + NADPH + H+ (R02767, EC 1.1.1.100). Catalysed by 3-oxoacyl-[acyl-carrier protein] reductase: PQ457_04810, fabG.
  (3R)-3-Hydroxyacyl-[acyl-carrier protein] <=> trans-2,3-Dehydroacyl-[acyl-carrier protein]. (3R)-3-Hydroxyacyl-[acyl-carrier protein] <=> trans-2,3-Dehydroacyl-[acyl-carrier protein] + H2O (R10208, EC 4.2.1.59). Catalysed by 3-hydroxyacyl-[acyl-carrier-protein] dehydratase: fabZ.
  UDP-N-acetylmuramoyl-L-alanine <=> UDP-N-acetylmuramoyl-L-alanyl-D-glutamate. ATP + UDP-N-acetylmuramoyl-L-alanine + D-Glutamate <=> ADP + Orthophosphate + UDP-N-acetylmuramoyl-L-alanyl-D-glutamate (R02783, EC 6.3.2.9). Catalysed by UDP-N-acetylmuramoylalanine--D-glutamate ligase: murD (PQ457_03520).
  UDP-N-acetylmuramoyl-L-alanyl-gamma-D-glutamyl-L-lysine <=> UDPMurNAc(oyl-L-Ala-D-gamma-Glu-L-Lys-D-Ala-D-Ala). ATP + UDP-N-acetylmuramoyl-L-alanyl-gamma-D-glutamyl-L-lysine + D-Alanyl-D-alanine <=> ADP + Orthophosphate + UDPMurNAc(oyl-L-Ala-D-gamma-Glu-L-Lys-D-Ala-D-Ala) (R04573, EC 6.3.2.10). Catalysed by UDP-N-acetylmuramoyl-tripeptide--D-alanyl-D-alanine ligase: PQ457_03510.
  UDPMurNAc(oyl-L-Ala-D-gamma-Glu-L-Lys-D-Ala-D-Ala) <=> MurAc(oyl-L-Ala-D-gamma-Glu-L-Lys-D-Ala-D-Ala)-diphospho-undecaprenol. UDPMurNAc(oyl-L-Ala-D-gamma-Glu-L-Lys-D-Ala-D-Ala) + di-trans,poly-cis-Undecaprenyl phosphate <=> UMP + MurAc(oyl-L-Ala-D-gamma-Glu-L-Lys-D-Ala-D-Ala)-diphospho-undecaprenol (R05629, EC 2.7.8.13). Catalysed by phospho-N-acetylmuramoyl-pentapeptide-transferase: mraY.
  MurAc(oyl-L-Ala-D-gamma-Glu-L-Lys-D-Ala-D-Ala)-diphospho-undecaprenol <=> Undecaprenyl-diphospho-N-acetylmuramoyl-(N-acetylglucosamine)-L-alanyl-gamma-D-glutamyl-L-lysyl-D-alanyl-D-alanine. MurAc(oyl-L-Ala-D-gamma-Glu-L-Lys-D-Ala-D-Ala)-diphospho-undecaprenol + UDP-N-acetyl-alpha-D-glucosamine <=> Undecaprenyl-diphospho-N-acetylmuramoyl-(N-acetylglucosamine)-L-alanyl-gamma-D-glutamyl-L-lysyl-D-alanyl-D-alanine + UDP (R05662, EC 2.4.1.227). Catalysed by UDP-N-acetylglucosamine--N-acetylmuramyl-(pentapeptide) pyrophosphoryl-undecaprenol N-acetylglucosamine transferase: murG.
  XTP <=> Xanthosine 5'-phosphate. XTP + H2O <=> Xanthosine 5'-phosphate + Diphosphate (R02720, EC 3.6.1.66). Catalysed by XTP/dITP diphosphohydrolase: rdgB, PQ457_18660.
  5-Hydroxyindoleacetaldehyde <=> Serotonin. Serotonin + H2O + Oxygen <=> 5-Hydroxyindoleacetaldehyde + Ammonia + Hydrogen peroxide (R02908, EC 1.4.3.4). Catalysed by monoamine oxidase: PQ457_11715, PQ457_11720, PQ457_13680.
  Pantetheine <=> Pantetheine 4'-phosphate. ATP + Pantetheine <=> ADP + Pantetheine 4'-phosphate (R02971, EC 2.7.1.33). Catalysed by type III pantothenate kinase: PQ457_04365.
  UDP-N-acetylmuramoyl-L-alanine <=> UDP-N-acetylmuramate. ATP + UDP-N-acetylmuramate + L-Alanine <=> ADP + Orthophosphate + UDP-N-acetylmuramoyl-L-alanine (R03193, EC 6.3.2.8). Catalysed by UDP-N-acetylmuramate--alanine ligase: murC (PQ457_03535).
  4-Trimethylammoniobutanal <=> 4-Trimethylammoniobutanoate. 4-Trimethylammoniobutanal + NAD+ + H2O <=> 4-Trimethylammoniobutanoate + NADH + H+ (R03283, EC 1.2.1.3). Catalysed by aldehyde dehydrogenase (NAD+): PQ457_02280, PQ457_04840, PQ457_06255, PQ457_09360, PQ457_13870, PQ457_17145, PQ457_17905.
  3-(2,3-Dihydroxyphenyl)propanoate <=> 2-Hydroxy-6-oxonona-2,4-diene-1,9-dioate. 3-(2,3-Dihydroxyphenyl)propanoate + Oxygen <=> 2-Hydroxy-6-oxonona-2,4-diene-1,9-dioate (R04376, EC 1.13.11.16). Catalysed by 2,3-dihydroxyphenylpropionate 1,2-dioxygenase: PQ457_20560.
  2-Carboxy-2,5-dihydro-5-oxofuran-2-acetate <=> 2-Oxo-2,3-dihydrofuran-5-acetate. 2-Carboxy-2,5-dihydro-5-oxofuran-2-acetate <=> 2-Oxo-2,3-dihydrofuran-5-acetate + CO2 (R03470, EC 4.1.1.44). Catalysed by 4-carboxymuconolactone decarboxylase: PQ457_17235; 3-oxoadipate enol-lactonase / 4-carboxymuconolactone decarboxylase: pcaD.
  3'-AMP <=> Adenosine. 3'-AMP + H2O <=> Adenosine + Orthophosphate (R01562, EC 3.1.3.6). Catalysed by 5'/3'-nucleotidase: surE.
  3'-UMP <=> Uridine. 3'-UMP + H2O <=> Uridine + Orthophosphate (R01877, EC 3.1.3.6). Catalysed by 5'/3'-nucleotidase: surE.
  Cyanate <=> Carbamate. Cyanate + H+ + HCO3- <=> CO2 + Carbamate (R03546, EC 4.2.1.104). Catalysed by cyanate lyase: cynS (PQ457_19945).
  Carbamate <=> Carbamoyl phosphate. ATP + Carbamate <=> ADP + Carbamoyl phosphate (R01395, EC 6.3.5.5). Catalysed by carbamoyl-phosphate synthase large subunit: carB; carbamoyl-phosphate synthase small subunit: carA.
  D-Allose 6-phosphate <=> D-Allulose 6-phosphate (R09030, EC 5.3.1.6). Catalysed by ribose 5-phosphate isomerase B: rpiB.
  L-Selenocysteine <=> L-Alanine + Hydrogen selenide. L-Selenocysteine + Reduced acceptor <=> Hydrogen selenide + L-Alanine + Acceptor (R03599, EC 4.4.1.16). Catalysed by cysteine desulfurase / selenocysteine lyase: PQ457_15700.
  Aminoacetone <=> Methylglyoxal. Aminoacetone + H2O + Oxygen <=> Methylglyoxal + Ammonia + Hydrogen peroxide (R02529, EC 1.4.3.4). Catalysed by monoamine oxidase: PQ457_11715, PQ457_11720, PQ457_13680.
  Glutaminyl-tRNA <=> L-Glutamyl-tRNA(Gln). Glutaminyl-tRNA + L-Glutamate + Orthophosphate + ADP <=> L-Glutamyl-tRNA(Gln) + L-Glutamine + ATP + H2O (R03905, EC 6.3.5.7). Catalysed by aspartyl-tRNA(Asn)/glutamyl-tRNA(Gln) amidotransferase subunit A: gatA (PQ457_11030); aspartyl-tRNA(Asn)/glutamyl-tRNA(Gln) amidotransferase subunit B: gatB (PQ457_11020); aspartyl-tRNA(Asn)/glutamyl-tRNA(Gln) amidotransferase subunit C: gatC (PQ457_11035).
  3'-CMP <=> Cytidine. 3'-CMP + H2O <=> Cytidine + Orthophosphate (R02370, EC 3.1.3.6). Catalysed by 5'/3'-nucleotidase: surE.
  3-Hydroxyisovaleryl-CoA <=> 3-Methylcrotonyl-CoA. 3-Hydroxyisovaleryl-CoA <=> 3-Methylcrotonyl-CoA + H2O (R04137, EC 4.2.1.17). Catalysed by enoyl-CoA hydratase: PQ457_21780.
  alpha-D-Galactosyl-(1->4)-beta-D-galactosyl-(1->4)-beta-D-glucosyl-(1<->1)-ceramide <=> Lactosylceramide. alpha-D-Galactosyl-(1->4)-beta-D-galactosyl-(1->4)-beta-D-glucosyl-(1<->1)-ceramide + H2O <=> D-Galactose + Lactosylceramide (R03618, EC 3.2.1.22). Catalysed by alpha-galactosidase: PQ457_09575.
  (2S,3S)-3-Hydroxy-2-methylbutanoyl-CoA <=> 2-Methylbut-2-enoyl-CoA. (2S,3S)-3-Hydroxy-2-methylbutanoyl-CoA <=> 2-Methylbut-2-enoyl-CoA + H2O (R04204, EC 4.2.1.17). Catalysed by enoyl-CoA hydratase: PQ457_21780.
  2-Methylbut-2-enoyl-CoA <=> (S)-2-Methylbutanoyl-CoA. (S)-2-Methylbutanoyl-CoA + Acceptor <=> 2-Methylbut-2-enoyl-CoA + Reduced acceptor (R03172, EC 1.3.8.7). Catalysed by acyl-CoA dehydrogenase: PQ457_22005.
  2-Hydroxy-2-hydropyrone-4,6-dicarboxylate <=> 2-Pyrone-4,6-dicarboxylate. 2-Hydroxy-2-hydropyrone-4,6-dicarboxylate + NAD+ <=> 2-Pyrone-4,6-dicarboxylate + NADH + H+ (R04278, EC 1.1.1.312). Catalysed by 2-hydroxy-4-carboxymuconate semialdehyde hemiacetal dehydrogenase: PQ457_10885.
  2-Pyrone-4,6-dicarboxylate <=> (1E)-4-Oxobut-1-ene-1,2,4-tricarboxylate. 2-Pyrone-4,6-dicarboxylate + H2O <=> (1E)-4-Oxobut-1-ene-1,2,4-tricarboxylate (R04277, EC 3.1.1.57). Catalysed by 2-pyrone-4,6-dicarboxylate lactonase: PQ457_10925.
  (1E)-4-Oxobut-1-ene-1,2,4-tricarboxylate <=> (1E,3E)-4-Hydroxybuta-1,3-diene-1,2,4-tricarboxylate (R07839, EC 5.3.2.8). Catalysed by 4-oxalomesaconate tautomerase: PQ457_10920.
  2-Hydroxy-2-hydropyrone-4,6-dicarboxylate <=> 2-Pyrone-4,6-dicarboxylate. 2-Hydroxy-2-hydropyrone-4,6-dicarboxylate + NADP+ <=> 2-Pyrone-4,6-dicarboxylate + NADPH + H+ (R04279, EC 1.1.1.312). Catalysed by 2-hydroxy-4-carboxymuconate semialdehyde hemiacetal dehydrogenase: PQ457_10885.
  4-Hydroxyphenylethanol <=> 4-Hydroxyphenylacetaldehyde. 4-Hydroxyphenylethanol + NAD+ <=> 4-Hydroxyphenylacetaldehyde + NADH + H+ (R04304, EC 1.1.1.90). Catalysed by aryl-alcohol dehydrogenase: PQ457_12510.
  4-Carboxy-4-hydroxy-2-oxoadipate <=> (1E)-4-Oxobut-1-ene-1,2,4-tricarboxylate. 4-Carboxy-4-hydroxy-2-oxoadipate <=> (1E)-4-Oxobut-1-ene-1,2,4-tricarboxylate + H2O (R04478, EC 4.2.1.83). Catalysed by 4-oxalmesaconate hydratase: PQ457_10900.
  3-(3-Hydroxyphenyl)propanoic acid <=> 3-(2,3-Dihydroxyphenyl)propanoate. 3-(3-Hydroxyphenyl)propanoic acid + Oxygen + NADH + H+ <=> 3-(2,3-Dihydroxyphenyl)propanoate + H2O + NAD+ (R06786, EC 1.14.13.127). Catalysed by 3-(3-hydroxy-phenyl)propionate hydroxylase: PQ457_12875.
  Phenylpropanoate <=> cis-3-(Carboxy-ethyl)-3,5-cyclo-hexadiene-1,2-diol. Phenylpropanoate + Oxygen + NADH + H+ <=> cis-3-(Carboxy-ethyl)-3,5-cyclo-hexadiene-1,2-diol + NAD+ (R06782, EC 1.14.12.19). Catalysed by 3-phenylpropionate/trans-cinnamate dioxygenase ferredoxin reductase component: PQ457_12620, PQ457_18350, PQ457_20555; 3-phenylpropionate/trans-cinnamate dioxygenase subunit alpha: PQ457_20580; 3-phenylpropionate/trans-cinnamate dioxygenase subunit beta: PQ457_20575.
  cis-3-(Carboxy-ethyl)-3,5-cyclo-hexadiene-1,2-diol <=> 3-(2,3-Dihydroxyphenyl)propanoate. cis-3-(Carboxy-ethyl)-3,5-cyclo-hexadiene-1,2-diol + NAD+ <=> 3-(2,3-Dihydroxyphenyl)propanoate + NADH + H+ (R06784, EC 1.3.1.87). Catalysed by 2,3-dihydroxy-2,3-dihydrophenylpropionate dehydrogenase: hcaB.
  5-Hydroxyindoleacetaldehyde <=> 5-Hydroxyindoleacetate. 5-Hydroxyindoleacetaldehyde + NAD+ + H2O <=> 5-Hydroxyindoleacetate + H+ + NADH (R04903, EC 1.2.1.3). Catalysed by aldehyde dehydrogenase (NAD+): PQ457_02280, PQ457_04840, PQ457_06255, PQ457_09360, PQ457_13870, PQ457_17145, PQ457_17905.
  5-Hydroxykynurenamine <=> 4,6-Dihydroxyquinoline. 5-Hydroxykynurenamine + H2O + Oxygen <=> 4,6-Dihydroxyquinoline + Ammonia + Hydrogen peroxide + H2O (R04908, EC 1.4.3.4). Catalysed by monoamine oxidase: PQ457_11715, PQ457_11720, PQ457_13680.
  L-Selenocystathionine <=> Selenohomocysteine. L-Selenocystathionine + H2O <=> Selenohomocysteine + Ammonia + Pyruvate (R04941, EC 4.4.1.13). Catalysed by cysteine-S-conjugate beta-lyase: metC.
  Selenohomocysteine <=> L-Selenomethionine. Selenohomocysteine + 5-Methyltetrahydropteroyltri-L-glutamate <=> L-Selenomethionine + Tetrahydropteroyltri-L-glutamate (R09365, EC 2.1.1.13, 2.1.1.14). Catalysed by 5-methyltetrahydrofolate--homocysteine methyltransferase: PQ457_14995, metH; 5-methyltetrahydropteroyltriglutamate--homocysteine methyltransferase: PQ457_12505.
  L-Selenomethionine <=> Selenomethionyl-tRNA(Met). ATP + L-Selenomethionine + tRNA(Met) <=> AMP + Diphosphate + Selenomethionyl-tRNA(Met) (R04773, EC 6.1.1.10). Catalysed by methionyl-tRNA synthetase: metG (PQ457_07835).
  Guanosine 3'-phosphate <=> Guanosine. Guanosine 3'-phosphate + H2O <=> Guanosine + Orthophosphate (R02148, EC 3.1.3.6). Catalysed by 5'/3'-nucleotidase: surE.
  Ethanol <=> Acetaldehyde. Ethanol + 2 Ferricytochrome c <=> 2 Ferrocytochrome c + Acetaldehyde + 2 H+ (R05198, EC 1.1.2.8). Catalysed by alcohol dehydrogenase (cytochrome c): PQ457_13930.
  trans-3-Chloroacrylic acid <=> trans-3-Chloroallyl aldehyde. trans-3-Chloroallyl aldehyde + H2O <=> trans-3-Chloroacrylic acid + 2 H+ (R05237, EC 1.2.1.3). Catalysed by aldehyde dehydrogenase (NAD+): PQ457_02280, PQ457_04840, PQ457_06255, PQ457_09360, PQ457_13870, PQ457_17145, PQ457_17905.
  trans-3-Chloroallyl aldehyde <=> trans-3-Chloro-2-propene-1-ol. trans-3-Chloro-2-propene-1-ol + NAD+ <=> trans-3-Chloroallyl aldehyde + NADH + H+ (R05233, EC 1.1.1.1). Catalysed by S-(hydroxymethyl)glutathione dehydrogenase / alcohol dehydrogenase: PQ457_01840; alcohol dehydrogenase, propanol-preferring: adhP, PQ457_06435.
  cis-3-Chloroacrylic acid <=> cis-3-Chloroallyl aldehyde. cis-3-Chloroallyl aldehyde + H2O <=> cis-3-Chloroacrylic acid + 2 H+ (R05238, EC 1.2.1.3). Catalysed by aldehyde dehydrogenase (NAD+): PQ457_02280, PQ457_04840, PQ457_06255, PQ457_09360, PQ457_13870, PQ457_17145, PQ457_17905.
  cis-3-Chloroallyl aldehyde <=> cis-3-Chloro-2-propene-1-ol. cis-3-Chloro-2-propene-1-ol + NAD+ <=> cis-3-Chloroallyl aldehyde + NADH + H+ (R05234, EC 1.1.1.1). Catalysed by S-(hydroxymethyl)glutathione dehydrogenase / alcohol dehydrogenase: PQ457_01840; alcohol dehydrogenase, propanol-preferring: adhP, PQ457_06435.
  Chloroacetic acid <=> Chloroacetaldehyde. Chloroacetaldehyde + NAD+ + H2O <=> Chloroacetic acid + NADH + H+ (R05286, EC 1.2.1.3). Catalysed by aldehyde dehydrogenase (NAD+): PQ457_02280, PQ457_04840, PQ457_06255, PQ457_09360, PQ457_13870, PQ457_17145, PQ457_17905.
  Chloroacetaldehyde <=> 2-Chloroethanol. 2-Chloroethanol + 2 Ferricytochrome c <=> Chloroacetaldehyde + 2 Ferrocytochrome c + 2 H+ (R05285, EC 1.1.2.8). Catalysed by alcohol dehydrogenase (cytochrome c): PQ457_13930.
  Chloroacetic acid <=> Glycolate. Chloroacetic acid + H2O <=> Glycolate + Hydrochloric acid (R05287, EC 3.8.1.2). Catalysed by 2-haloacid dehalogenase: PQ457_06300.
  2-Chloromaleylacetate <=> 2-Maleylacetate. 2-Chloromaleylacetate + NADH <=> 2-Maleylacetate + NAD+ + Cl- (R05355, EC 1.3.1.32). Catalysed by maleylacetate reductase: PQ457_19750.
  cis-2-Chloro-4-carboxymethylenebut-2-en-1,4-olide <=> 2-Chloromaleylacetate. cis-2-Chloro-4-carboxymethylenebut-2-en-1,4-olide + H2O <=> 2-Chloromaleylacetate (R05511, EC 3.1.1.45). Catalysed by carboxymethylenebutenolidase: PQ457_02885, PQ457_21315.
  1-Carboxybiuret <=> Urea-1,3-dicarboxylate. 1-Carboxybiuret + H2O <=> Urea-1,3-dicarboxylate + Ammonia (R12333, EC 3.5.1.131). Catalysed by 1-carboxybiuret hydrolase: PQ457_14075.
  D-Galactarate <=> 5-Dehydro-4-deoxy-D-glucarate. D-Galactarate <=> 5-Dehydro-4-deoxy-D-glucarate + H2O (R05608, EC 4.2.1.42). Catalysed by L-talarate/galactarate dehydratase: PQ457_21330.
  Cobalt-precorrin 3 <=> Cobalt-precorrin 4. Cobalt-precorrin 3 + S-Adenosyl-L-methionine <=> Cobalt-precorrin 4 + S-Adenosyl-L-homocysteine (R05809, EC 2.1.1.131). Catalysed by precorrin-3B C17-methyltransferase / cobalt-factor III methyltransferase: cobJ.
  L-Allothreonine <=> Glycine. L-Allothreonine <=> Glycine + Acetaldehyde (R06171, EC 4.1.2.48). Catalysed by threonine aldolase: PQ457_01025.
  (R,R)-Tartaric acid <=> 2-Hydroxy-3-oxosuccinate. (R,R)-Tartaric acid + NAD+ <=> 2-Hydroxy-3-oxosuccinate + NADH + H+ (R06180, EC 1.1.1.93). Catalysed by tartrate dehydrogenase/decarboxylase / D-malate dehydrogenase: PQ457_06240.
  2-Fluorobenzoate <=> 2-Fluorocyclohexadiene-cis,cis-1,2-diol-1-carboxylate. 2-Fluorobenzoate + NADH + H+ + Oxygen <=> 2-Fluorocyclohexadiene-cis,cis-1,2-diol-1-carboxylate + NAD+ (R08100, EC 1.14.12.10). Catalysed by benzoate/toluate 1,2-dioxygenase subunit alpha: PQ457_18330, PQ457_19790; benzoate/toluate 1,2-dioxygenase subunit beta: benB, PQ457_19795.
  3-Fluorobenzoate <=> 5-Fluorocyclohexadiene-cis,cis-1,2-diol-1-carboxylate. 3-Fluorobenzoate + NADH + H+ + Oxygen <=> 5-Fluorocyclohexadiene-cis,cis-1,2-diol-1-carboxylate + NAD+ (R08109, EC 1.14.12.10). Catalysed by benzoate/toluate 1,2-dioxygenase subunit alpha: PQ457_18330, PQ457_19790; benzoate/toluate 1,2-dioxygenase subunit beta: benB, PQ457_19795.
  5-Fluorocyclohexadiene-cis,cis-1,2-diol-1-carboxylate <=> 4-Fluorocatechol. 5-Fluorocyclohexadiene-cis,cis-1,2-diol-1-carboxylate + NAD+ <=> 4-Fluorocatechol + NADH + CO2 + H+ (R08112, EC 1.3.1.25). Catalysed by dihydroxycyclohexadiene carboxylate dehydrogenase: benD.
  4-Fluorocatechol <=> 3-Fluoro-cis,cis-muconate. 4-Fluorocatechol + Oxygen <=> 3-Fluoro-cis,cis-muconate (R08115, EC 1.13.11.1). Catalysed by catechol 1,2-dioxygenase: PQ457_18325.
  3-Fluoro-cis,cis-muconate <=> 4-Fluoromuconolactone (R08116, EC 5.5.1.1). Catalysed by muconate cycloisomerase: PQ457_18315.
  4-Fluoromuconolactone <=> 2-Maleylacetate. 4-Fluoromuconolactone + H2O <=> 2-Maleylacetate + Hydrofluoric acid (R08121, EC 3.1.1.45). Catalysed by carboxymethylenebutenolidase: PQ457_02885, PQ457_21315.
  4-Fluorobenzoate <=> 4-Fluorocyclohexadiene-cis,cis-1,2-diol-1-carboxylate. 4-Fluorobenzoate + NADH + H+ + Oxygen <=> 4-Fluorocyclohexadiene-cis,cis-1,2-diol-1-carboxylate + NAD+ (R08110, EC 1.14.12.10). Catalysed by benzoate/toluate 1,2-dioxygenase subunit alpha: PQ457_18330, PQ457_19790; benzoate/toluate 1,2-dioxygenase subunit beta: benB, PQ457_19795.
  4-Fluorocyclohexadiene-cis,cis-1,2-diol-1-carboxylate <=> 4-Fluorocatechol. 4-Fluorocyclohexadiene-cis,cis-1,2-diol-1-carboxylate + NAD+ <=> 4-Fluorocatechol + NADH + CO2 + H+ (R08113, EC 1.3.1.25). Catalysed by dihydroxycyclohexadiene carboxylate dehydrogenase: benD.
  Linamarin <=> Acetone cyanohydrin. Linamarin + H2O <=> Acetone cyanohydrin + beta-D-Glucose (R10040, EC 3.2.1.21). Catalysed by beta-glucosidase: PQ457_01995, PQ457_15025, PQ457_16905, PQ457_17405, PQ457_21575; beta-glucosidase: PQ457_12760, PQ457_12905.
  2-Dehydro-3-deoxy-L-fuconate <=> 2,4-Diketo-3-deoxy-L-fuconate. 2-Dehydro-3-deoxy-L-fuconate + NAD+ <=> 2,4-Diketo-3-deoxy-L-fuconate + NADH + H+ (R10690, EC 1.1.1.434). Catalysed by 2-dehydro-3-deoxy-L-fuconate 4-dehydrogenase: PQ457_04815, PQ457_18545.
  L-Allothreonine <=> L-2-Amino-3-oxobutanoic acid. L-Allothreonine + NADP+ <=> L-2-Amino-3-oxobutanoic acid + NADPH + H+ (R10851, EC 1.1.1.381). Catalysed by 3-hydroxy acid dehydrogenase / malonic semialdehyde reductase: PQ457_13845.
  (S)-2-Aminobutanoate <=> 2-Oxobutanoate. (S)-2-Aminobutanoate + 2-Oxoglutarate <=> 2-Oxobutanoate + L-Glutamate (R10991, EC 2.6.1.42). Catalysed by branched-chain amino acid aminotransferase: PQ457_09290.
  (S)-2-Aminobutanoate <=> gamma-L-Glutamyl-L-2-aminobutyrate. ATP + L-Glutamate + (S)-2-Aminobutanoate <=> ADP + Orthophosphate + gamma-L-Glutamyl-L-2-aminobutyrate (R10993, EC 6.3.2.2). Catalysed by glutamate---cysteine ligase: PQ457_11330.
  gamma-L-Glutamyl-L-2-aminobutyrate <=> Ophthalmate. ATP + gamma-L-Glutamyl-L-2-aminobutyrate + Glycine <=> ADP + Orthophosphate + Ophthalmate (R10994, EC 6.3.2.3). Catalysed by glutathione synthase: gshB.
  Acyl-[acyl-carrier protein] <=> Acyl phosphate. Acyl-[acyl-carrier protein] + Orthophosphate <=> Acyl phosphate + Acyl-carrier protein (R12240, EC 2.3.1.274). Catalysed by phosphate acyltransferase: plsX (PQ457_07395).
  Daidzin <=> Daidzein. Daidzin + H2O <=> Daidzein + beta-D-Glucose (R13051, EC 3.2.1.21). Catalysed by beta-glucosidase: PQ457_01995, PQ457_15025, PQ457_16905, PQ457_17405, PQ457_21575; beta-glucosidase: PQ457_12760, PQ457_12905.
  Acyl-[acyl-carrier protein] + Malonyl-[acyl-carrier protein] <=> 3-Oxoacyl-[acyl-carrier protein] + CO2 + Acyl-carrier protein (R02768, EC 2.3.1.179). Catalysed by 3-oxoacyl-[acyl-carrier-protein] synthase II: fabF.

## Other genes on the map
  ccoN (PQ457_13235): cytochrome-c oxidase, cbb3-type subunit I [K00404; EC 7.1.1.9]
  ccoO (PQ457_13230): cytochrome c oxidase cbb3-type subunit II [K00405]
  ccoP (PQ457_13220): cytochrome c oxidase cbb3-type subunit III [K00406]
  petA (PQ457_01050): ubiquinol-cytochrome c reductase iron-sulfur subunit [K00411; EC 7.1.1.8]
  PQ457_01055: cytochrome b/b6 [K00412]
  PQ457_01060: cytochrome c1 [K00413]
  cydX (PQ457_18265): cytochrome bd-I oxidase subunit CydX [K00424; EC 7.1.1.7]
  atpA (PQ457_07320): F0F1 ATP synthase subunit alpha [K02111; EC 7.1.2.2, 7.2.2.1]
  atpD (PQ457_07310): F0F1 ATP synthase subunit beta [K02112; EC 7.1.2.2, 7.2.2.1]
  PQ457_07305: ATP synthase F1 subunit epsilon [K02114]
  ctaD (PQ457_02130): cytochrome c oxidase subunit I [K02274; EC 7.1.1.9]
  coxB (PQ457_02125): cytochrome c oxidase subunit II [K02275; EC 7.1.1.9]
  PQ457_02150: cytochrome c oxidase subunit 3 [K02276; EC 7.1.1.9]
  cyoC (PQ457_05200): cytochrome o ubiquinol oxidase subunit III [K02299]
  cyoD (PQ457_05195): cytochrome o ubiquinol oxidase subunit IV [K02300]
  mtgA (PQ457_02245): monofunctional biosynthetic peptidoglycan transglycosylase [K03814; EC 2.4.99.28]
  PQ457_04240: transglycosylase domain-containing protein [K05366; EC 2.4.99.28, 3.4.16.4]
  PQ457_13905: c-type cytochrome [K08738]
  PQ457_02295: aminomethyl transferase family protein [K15066; EC 2.1.1.341]
  PQ457_18075: alpha-glucosidase [K15922; EC 3.2.1.199]
  PQ457_18090: LLM class flavin-dependent oxidoreductase [K26058; EC 1.14.14.181]

## Modules complete in this genome
  Valine/isoleucine biosynthesis, pyruvate => valine / 2-oxobutanoate => isoleucine (M00019)
  Serine biosynthesis, glycerate-3P => serine (M00020)
  Cysteine biosynthesis, serine => cysteine (M00021)
  Shikimate pathway, phosphoenolpyruvate + erythrose-4P => chorismate (M00022)
  Tryptophan biosynthesis, chorismate => tryptophan (M00023)
  Phenylalanine biosynthesis, chorismate => phenylpyruvate => phenylalanine (M00024)
  Histidine biosynthesis, PRPP => histidine (M00026)
  Ornithine biosynthesis, glutamate => ornithine (M00028)
  De novo purine biosynthesis, PRPP + glutamine => IMP (M00048)
  Adenine ribonucleotide biosynthesis, IMP => ADP,ATP (M00049)
  Guanine ribonucleotide biosynthesis, IMP => GDP,GTP (M00050)
  Pyrimidine ribonucleotide biosynthesis, UMP => UDP/UTP,CDP/CTP (M00052)
  Cytochrome c oxidase, cbb3-type (M00156)
  Deoxyribonucleotide biosynthesis, ADP/GDP/CDP/UDP => dATP/dGTP/dCTP/dUTP (M00053)
  Tyrosine biosynthesis, chorismate => arogenate => tyrosine (M00040)
  beta-Oxidation, acyl-CoA synthesis (M00086)
  Glucuronate degradation, glucuronate => pyruvate + glyceraldehyde-3P (M00061)
  Cytochrome bd ubiquinol oxidase (M00153)
  NADH:quinone oxidoreductase, prokaryotes (M00144)
  Succinate dehydrogenase, prokaryotes (M00149)
  Citrate cycle, first carbon oxidation, oxaloacetate => 2-oxoglutarate (M00010)
  Citrate cycle, second carbon oxidation, 2-oxoglutarate => oxaloacetate (M00011)
  Glyoxylate cycle (M00012)
  Glycolysis, core module involving three-carbon compounds (M00002)
  Gluconeogenesis, oxaloacetate => fructose-6P (M00003)
  PRPP biosynthesis, ribose-5P => PRPP (M00005)
  NAD biosynthesis, aspartate => quinolinate => NAD (M00115)
  Glutathione biosynthesis, glutamate => glutathione (M00118)
  Pentose phosphate pathway, non-oxidative phase, fructose-6P => ribose-5P (M00007)
  Citrate cycle (TCA cycle, Krebs cycle) (M00009)
  Lysine biosynthesis, succinyl-DAP pathway, aspartate => lysine (M00016)
  Threonine biosynthesis, aspartate => homoserine => threonine (M00018)
  Coenzyme A biosynthesis, pantothenate => CoA (M00120)
  Biotin biosynthesis, pimeloyl-ACP/CoA => biotin (M00123)
  Lycopene biosynthesis, geranylgeranyl-PP => lycopene (M00097)
  Propanoyl-CoA metabolism, propanoyl-CoA => succinyl-CoA (M00741)
  Trans-cinnamate degradation, trans-cinnamate => acetyl-CoA (M00545)
  Cytochrome bc1 complex respiratory unit (M00151)
  Cytochrome c oxidase, prokaryotes (M00155)
  Glycine cleavage system (M00621)
  Cytochrome o ubiquinol oxidase (M00417)
  Assimilatory nitrate reduction, nitrate => ammonia (M00531)
  Catechol ortho-cleavage, catechol => 3-oxoadipate (M00568)
  Isoleucine biosynthesis, threonine => 2-oxobutanoate => isoleucine (M00570)
  F-type ATPase, prokaryotes and chloroplasts (M00157)
  Phosphate acetyltransferase-acetate kinase pathway, acetyl-CoA => acetate (M00579)
  Leucine biosynthesis, 2-oxoisovalerate => 2-oxoisocaproate (M00432)
  Fatty acid biosynthesis, initiation (M00082)
  Fatty acid biosynthesis, elongation (M00083)
  Pyruvate oxidation, pyruvate => acetyl-CoA (M00307)
  beta-Oxidation (M00087)
  Phosphatidylethanolamine (PE) biosynthesis, PA => PS => PE (M00093)
  CAM (Crassulacean acid metabolism), light (M00169)
  Arginine biosynthesis, ornithine => arginine (M00844)
  dTDP-L-Rha biosynthesis, Glc-1P => dTDP-L-Rha (M00793)
  Glycogen biosynthesis, glucose-1P => glycogen/starch (M00854)
  Lipoic acid biosynthesis, plants and bacteria, octanoyl-ACP => dihydrolipoyl-E2/H (M00881)
  Molybdenum cofactor biosynthesis, GTP => molybdenum cofactor (M00880)
  Pyrimidine deoxyribonucleotide biosynthesis, UDP => dTTP (M00938)
  Proline degradation, proline => glutamate (M00970)
  Guanine ribonucleotide degradation, GMP => Urate (M00959)
  Cobalamin biosynthesis, aerobic, uroporphyrinogen III => precorrin 2 => cobyrinate a,c-diamide (M00925)
  UDP-GlcNAc biosynthesis, prokaryotes, Fru-6P => UDP-GlcNAc (M00909)
  Adenine ribonucleotide degradation, AMP => Urate (M00958)
  UDP-MurNAc biosynthesis, Fru-6P => UDP-MurNAc (M00995)
  GDP-L-Fuc biosynthesis, GDP-Man => GDP-L-Fuc (M01016)
  UDP-GlcA/GalA biosynthesis, UDP-Glc => UDP-GlcA => UDP-GalA (M00999)
  UDP-ManNAcA biosynthesis, UDP-GlcNAc => UDP-ManNAcA (M01014)
  GDP-Man biosynthesis, Fru-6P => GDP-Man (M01000)

## Related pathways
  Glycolysis / Gluconeogenesis; Citrate cycle (TCA cycle); Pentose phosphate pathway; Pentose and glucuronate interconversions; Fructose and mannose metabolism; Galactose metabolism; Ascorbate and aldarate metabolism; Fatty acid biosynthesis; Fatty acid degradation; Ubiquinone and other terpenoid-quinone biosynthesis; Oxidative phosphorylation; Arginine biosynthesis; Purine metabolism; Pyrimidine metabolism; Alanine, aspartate and glutamate metabolism; Glycine, serine and threonine metabolism; Monobactam biosynthesis; Cysteine and methionine metabolism; Valine, leucine and isoleucine degradation; Valine, leucine and isoleucine biosynthesis; Lysine biosynthesis; Lysine degradation; Arginine and proline metabolism; Carbapenem biosynthesis; Histidine metabolism; Tyrosine metabolism; Phenylalanine metabolism; Chlorocyclohexane and chlorobenzene degradation; Benzoate degradation; Fluorobenzoate degradation; Tryptophan metabolism; Phenylalanine, tyrosine and tryptophan biosynthesis; Novobiocin biosynthesis; Phenazine biosynthesis; beta-Alanine metabolism; Taurine and hypotaurine metabolism; Selenocompound metabolism; Cyanoamino acid metabolism; D-Amino acid metabolism; Glutathione metabolism; Starch and sucrose metabolism; Other glycan degradation; Amino sugar and nucleotide sugar metabolism; Streptomycin biosynthesis; Polyketide sugar unit biosynthesis; Acarbose and validamycin biosynthesis; Lipopolysaccharide biosynthesis; O-Antigen nucleotide sugar biosynthesis; Exopolysaccharide biosynthesis; Peptidoglycan biosynthesis; Teichoic acid biosynthesis; Glycerolipid metabolism; Inositol phosphate metabolism; Glycerophospholipid metabolism; alpha-Linolenic acid metabolism; Sphingolipid metabolism; Pyruvate metabolism; Dioxin degradation; Xylene degradation; Toluene degradation; Chloroalkane and chloroalkene degradation; Naphthalene degradation; Aminobenzoate degradation; Glyoxylate and dicarboxylate metabolism; Nitrotoluene degradation; Propanoate metabolism; Styrene degradation; Butanoate metabolism; C5-Branched dibasic acid metabolism; One carbon pool by folate; Methane metabolism; Carbon fixation by Calvin cycle; Other carbon fixation pathways; Thiamine metabolism; Riboflavin metabolism; Vitamin B6 metabolism; Nicotinate and nicotinamide metabolism; Pantothenate and CoA biosynthesis; Biotin metabolism; Lipoic acid metabolism; Folate biosynthesis; Atrazine degradation; Porphyrin metabolism; Terpenoid backbone biosynthesis; Carotenoid biosynthesis; Pinene, camphor and geraniol degradation; Sesquiterpenoid and triterpenoid biosynthesis; Nitrogen metabolism; Sulfur metabolism; Degradation of flavonoids; Biosynthesis of various alkaloids; Biosynthesis of various plant secondary metabolites; Biosynthesis of unsaturated fatty acids; Biosynthesis of vancomycin group antibiotics
